A KEGG organism pathway
Organism: Acinetobacter tibetensis (Prokaryotes > Bacteria > other Gammaproteobacteria > Acinetobacter)
Genes are placed on KEGG's reference pathway by orthology. The organism may not use every step.

Reaction sequence 1:
1. Nitrate => Nitrite. Nitrite + Acceptor + H2O <=> Nitrate + Reduced acceptor (R00798, EC 1.7.99.-). Catalysed by assimilatory nitrate reductase catalytic subunit: M5E07_08090.
2. Nitrite => Ammonia. Ammonia + 3 NAD+ + 2 H2O <=> Nitrite + 3 NADH + 3 H+ (R00787, EC 1.7.1.15, 1.7.1.4). Catalysed by nitrite reductase (NADH) large subunit: nirB (M5E07_08080); nitrite reductase [NAD(P)H] large subunit: nirD (M5E07_08085). Alternatively: Ammonia + 3 NADP+ + 2 H2O <=> Nitrite + 3 NADPH + 3 H+ (R00789, EC 1.7.1.4). Catalysed by nitrite reductase [NAD(P)H] large subunit: nirD.

This pathway is Nitrogen cycle - Acinetobacter tibetensis.
KEGG pathway atz01310
Class: Pathway map
